2702.331 (emmamglass/Gardnerella_Pangenome): Fatty acid elongation
Organism: Gardnerella vaginalis
3 reactions and 2 genes.
The model file names no subsystems; reactions are grouped by the subsystem or pathway that their identifiers have in BiGG, VMH, KEGG or MetaCyc, so a group may be only a fragment of its pathway.
Identifiers like gvg:HMPREF0421_21107 are KEGG genes, often of other species, which seem to stand in for this genome's matching genes.

reaction | equation | compartment | EC | gene rule | PMID
rxn19980_c: Acetyl-Coa C-Acyltransferase, Putative / 3-Ketoacyl-Coa Thiolase, Putative | Acetyl-CoA + Butyryl-CoA <=> 3-Oxohexanoyl-CoA + CoA | cytosol | 2.3.1.16, 2.3.1.9 | gvg:HMPREF0421_21107 | -
rxn16288_c: long-chain fatty-acyl-CoA hydrolase | Long-chain acyl-CoA + H2O <=> Higher fatty acid + CoA + 2 H+ | cytosol | 3.1.2.2 | sper:EW093_07135 | -
rxn20503_c: Palmitoyl-Coa Deacylase | H2O + Palmitoyl-CoA => CoA + H+ + Palmitate | cytosol | 3.1.2.2, 3.1.2.22 | sper:EW093_07135 | -

Genes: gvg:HMPREF0421_21107, sper:EW093_07135